De Novo Triacylglycerol Biosynthesis TG(20:3(8Z,11Z,14Z)/20:3(8Z,11Z,14Z)/18:3(9Z,12Z,15Z)) (SMP0141517)

Organism: Mus musculus
Category: Metabolite Pathway / Metabolic

Description
A triglyceride (TG, triacylglycerol, TAG, or triacylglyceride) is an ester derived from glycerol and three fatty acids. Triglycerides are the main constituents of body fat in humans and other animals, as well as vegetable fat. They are also present in the blood to enable the bidirectional transference of adipose fat and blood glucose from the liver, and are a major component of human skin oils. (Wikipedia) De novo biosynthesis of triglycerides is also known as the phosphatidic acid pathway, and it is mainly associated with the liver and adipose tissue. All membrane-localized enzymes are coloured dark green in the image. First, dihydroxyacetone phosphate (or glycerone phosphate) from glycolysis is used by the cytosolic enzyme glycerol-3-phosphate dehydrogenase [NAD(+)] to synthesize sn-glycerol 3-phosphate. Second, the mitochondrial outer membrane enzyme glycerol-3-phosphate acyltransferase esterifies an acyl-group to the sn-1 position of sn-glycerol 3-phosphate to form 1-acyl-sn-glycerol 3-phosphate (lysophosphatidic acid or LPA). The next three steps are localized to the endoplasmic reticulum membrane. The enzyme 1-acyl-sn-glycerol-3-phosphate acyltransferase converts LPA into phosphatidic acid (1,2-diacyl-sn-glycerol 3-phosphate) by esterifying an acyl-group to the sn-2 position of the glycerol backbone. Next, magnesium-dependent phosphatidate phosphatase catalyzes the conversion of phosphatidic acid into diacylglycerol. Last, the enzyme diacylglycerol O-acyltransferase synthesizes triacylglycerol from diacylglycerol and a fatty acyl-CoA.

Reactions among these elements
1. Dihydroxyacetone phosphate + NADH => Glycerol 3-phosphate + NAD; enzyme: Glycerol-3-phosphate dehydrogenase [NAD(+)], cytoplasmic (Gpd1)
2. Dihomo-γ-Linolenoyl-CoA + Glycerol 3-phosphate => Coenzyme A + LysoPA(20:3(8Z,11Z,14Z)/0:0); enzyme: Glycerol-3-phosphate acyltransferase (Gpam)
3. LysoPA(20:3(8Z,11Z,14Z)/0:0) + Dihomo-γ-Linolenoyl-CoA => Coenzyme A + PA(20:3(8Z,11Z,14Z)/20:3(8Z,11Z,14Z)); enzyme: 1-Acyl-sn-glycerol-3-phosphate acyltransferase (Agpat2)
4. PA(20:3(8Z,11Z,14Z)/20:3(8Z,11Z,14Z)) + Water => DG(20:3(8Z,11Z,14Z)/20:3(8Z,11Z,14Z)/0:0) + Phosphate; enzyme: Phosphatidate phosphatase (Lpin1)
5. DG(20:3(8Z,11Z,14Z)/20:3(8Z,11Z,14Z)/0:0) + α-Linolenoyl-CoA => TG(20:3(8Z,11Z,14Z)/20:3(8Z,11Z,14Z)/18:3(9Z,12Z,15Z)) + Coenzyme A; enzyme: Diacylglycerol O-acyltransferase

Proteins
Glycerol-3-phosphate dehydrogenase [NAD(+)], cytoplasmic (Gpd1, P13707); Glycerol-3-phosphate dehydrogenase [NAD(+)], cytoplasmic (Gpd1, Q5DTS5); Glycerol-3-phosphate acyltransferase; 1-acyl-sn-glycerol-3-phosphate acyltransferase

Genes in the diagram
Gpam, Agpat1, Lpin1, Dgat1

Metabolites
Coenzyme A; DG(20:3(8Z,11Z,14Z)/20:3(8Z,11Z,14Z)/0:0); Dihomo-γ-Linolenoyl-CoA; Dihydroxyacetone phosphate; Glycerol 3-phosphate; Hydrogen Ion; LysoPA(20:3(8Z,11Z,14Z)/0:0); NAD; NADH; PA(20:3(8Z,11Z,14Z)/20:3(8Z,11Z,14Z)); Phosphate; TG(20:3(8Z,11Z,14Z)/20:3(8Z,11Z,14Z)/18:3(9Z,12Z,15Z)); Water; α-Linolenoyl-CoA

References
PMID 3027100, PMID 3755721, PMID 3015943, PMID 1721057, PMID 16682971, PMID 16141072, PMID 9299423, PMID 14656967, PMID 15367102, PMID 11792863, PMID 11138012, PMID 9789033